One subsystem of output_orthofinder_from_sf301 (PaulineGHG/aucomana), a genome-scale metabolic model of an organism or community that the file does not name: 8 reactions and 8 genes.

reaction | equation | compartment | EC | gene rule | PMID
acetylornithine delta-aminotransferase | 2-oxoglutarate + N-acetyl-L-ornithine <=> N-acetyl-L-glutamate 5-semialdehyde + L-glutamate | cytosol | - | c4134 | -
N-acetyl-gamma-glutamylphosphate reductase | N-acetyl-L-glutamate 5-semialdehyde + NADP+ + phosphate <=> H+ + N-acetylglutamyl-phosphate + NADPH | cytosol | - | c4917 | -
acetylglutamate kinase | N-acetyl-L-glutamate + ATP <=> N-acetylglutamyl-phosphate + ADP | cytosol | - | c4918 | -
N-acetylglutamate synthase; amino acid acetyltransferase | L-glutamate + acetyl-CoA <=> H+ + N-acetyl-L-glutamate + coenzyme A | cytosol | - | c3412 | -
carbamoyl-phosphate synthase large subunit | 2 ATP + hydrogencarbonate + L-glutamine + H2O => L-glutamate + carbamoyl phosphate + 2 ADP + phosphate + 2 H+ | cytosol | - | c0041 | -
acetylornithine deacetylase | N-acetyl-L-citrulline + H2O => L-citrulline + acetate | cytosol | - | c4916 | -
argininosuccinate synthetase | L-aspartate + ATP + L-citrulline => H+ + L-arginino-succinate + diphosphate + AMP | cytosol | - | c3929 | -
argininosuccinate lyase | L-arginino-succinate <=> fumarate + L-arginine | cytosol | - | c4919 | -

Genes: c4918, c4134, c4919, c3929, c0041, c4917, c3412, c4916

Subsystem: L-arginine biosynthesis III (via N-acetyl-L-citrulline)